Alanine, aspartate and glutamate metabolism in Helicobacter pylori oki673
Subsystem of Helicobacter_pylori_oki673_SEED_model (emmamglass/reconstructor), a genome-scale metabolic model of Helicobacter pylori oki673. It holds 11 reactions and 9 genes.
The model file names no subsystems; reactions are grouped by the subsystem or pathway that their identifiers have in BiGG, VMH, KEGG or MetaCyc, so a group may be only a fragment of its pathway.

- 2 H2O + NAD + 1-Pyrroline-5-carboxylate ⇌ NADH + L-Glutamate + H+ in the cytosol_0. S 1 pyrroline 5 carboxylate NAD plus oxidoreductase (EC 1.5.1.12), encoded by fig|1382925.3.peg.66.
- ATP + NH3 + L-Glutamate → ADP + Phosphate + L-Glutamine + H+ in the cytosol_0. L-Glutamate:ammonia ligase (ADP-forming) (EC 6.3.1.2), encoded by fig|1382925.3.peg.564.
- D-fructose-6-phosphate + L-Glutamine → D-Glucosamine phosphate + L-Glutamate in the cytosol_0. L glutamine D fructose 6 phosphate isomerase deaminating (EC 2.6.1.16), encoded by unknown gene.
- H2O + NADP + L-Glutamate ⇌ NADPH + NH3 + 2-Oxoglutarate + H+ in the cytosol_0. L-Glutamate:NADP+ oxidoreductase (deaminating) (EC 1.4.1.3, 1.4.1.4), encoded by fig|1382925.3.peg.1089.
- 2-Oxoglutarate + L-Aspartate ⇌ L-Glutamate + Oxaloacetate in the cytosol_0. L-Aspartate:2-oxoglutarate aminotransferase (EC 2.6.1.1), encoded by fig|1382925.3.peg.697.
- L-Glutamate + H+ → CO2 + GABA in the cytosol_0. L glutamate 1 carboxy lyase 4 aminobutanoate forming (EC 4.1.1.15), encoded by fig|1382925.3.peg.1048.
- L-Aspartate + L-Glutamine + ATP + H2O → 2 H+ + L-Glutamate + PPi + AMP + L-Asparagine in the cytosol_0. L-aspartate:L-glutamine amido-ligase (AMP-forming) (EC 6.3.5.4), encoded by unknown gene.
- H2O + L-Asparagine → NH3 + L-Aspartate in the cytosol_0. L-Asparagine amidohydrolase (EC 3.5.1.1, 3.5.1.38), encoded by fig|1382925.3.peg.746.
- L-Aspartate ⇌ NH3 + Fumarate in the cytosol_0. L-Aspartate ammonia-lyase (EC 3.5.1.38, 4.3.1.1), encoded by fig|1382925.3.peg.675.
- H2O + 2 ATP + CO2 + NH3 ⇌ 2 ADP + Phosphate + 3 H+ + Carbamoylphosphate in the cytosol_0. Carbon dioxide ammonia ligase ADP forming carbamate phosphorylating (EC 6.3.4.16, 6.3.4.16-), encoded by fig|1382925.3.peg.369.
- H2O + NAD + L-Alanine ⇌ NADH + NH3 + Pyruvate + H+ in the cytosol_0. L-Alanine:NAD+ oxidoreductase (deaminating) (EC 1.4.1.1), encoded by fig|1382925.3.peg.1564.

Genes: fig|1382925.3.peg.66, fig|1382925.3.peg.564, fig|1382925.3.peg.369, fig|1382925.3.peg.1089, fig|1382925.3.peg.1564, fig|1382925.3.peg.697, fig|1382925.3.peg.1048, fig|1382925.3.peg.746, fig|1382925.3.peg.675